De Novo Triacylglycerol Biosynthesis TG(19:0/a-21:0/i-14:0) (SMP0105279, PW106320)

Organism: Rattus norvegicus
Category: Metabolic

Steps
1. NADH + Dihydroxyacetone phosphate + Hydrogen Ion => NAD + Glycerol 3-phosphate; catalysed by Glycerol-3-phosphate dehydrogenase [NAD(+)], cytoplasmic (Gpd1l)
2. Nonadecanoyl-CoA + Glycerol 3-phosphate => Coenzyme A + LPA(19:0/0:0); catalysed by Glycerol-3-phosphate acyltransferase 2, mitochondrial (Gpat2)
3. Transport: LPA(19:0/0:0) [Mitochondrial Outer Membrane] => LPA(19:0/0:0) [Endoplasmic Reticulum Membrane]
4. Anteisoheneicosanoyl-CoA + LPA(19:0/0:0) => Coenzyme A + PA(19:0/a-21:0); catalysed by 1-acylglycerol-3-phosphate O-acyltransferase 1
5. Water + PA(19:0/a-21:0) => DG(19:0/a-21:0/0:0) + Phosphate; catalysed by Lipin 2
6. DG(19:0/a-21:0/0:0) + Isotetradecanoyl-CoA => Coenzyme A + TG(19:0/a-21:0/i-14:0); catalysed by Diacylglycerol O-acyltransferase (Dgat1)

Linked pathways
Glycolysis via Dihydroxyacetone phosphate

Proteins
Glycerol-3-phosphate dehydrogenase [NAD(+)] (Gpd1l, D3ZAP9); Glycerol-3-phosphate acyltransferase 2, mitochondrial (Gpat2, D3ZI76); 1-acylglycerol-3-phosphate O-acyltransferase 1; Lipin 2; Diacylglycerol O-acyltransferase 1 (Dgat1, Q9ERM3)

Metabolites
Anteisoheneicosanoyl-CoA; Coenzyme A; DG(19:0/a-21:0/0:0); Dihydroxyacetone phosphate; Glycerol 3-phosphate; Hydrogen Ion; Isotetradecanoyl-CoA; LPA(19:0/0:0); NAD; NADH; Nonadecanoyl-CoA; PA(19:0/a-21:0); Phosphate; TG(19:0/a-21:0/i-14:0); Water

Description
A triglyceride (TG, triacylglycerol, TAG, or triacylglyceride) is an ester derived from glycerol and three fatty acids. Triglycerides are the main constituents of body fat in humans and other animals, as well as vegetable fat. They are also present in the blood to enable the bidirectional transference of adipose fat and blood glucose from the liver, and are a major component of human skin oils (Wikipedia). De novo biosynthesis of triglycerides is also known as the phosphatidic acid pathway, and it is mainly associated with the liver and adipose tissue. All membrane-localized enzymes are coloured dark green in the image. First, dihydroxyacetone phosphate (or glycerone phosphate) from glycolysis is used by the cytosolic enzyme glycerol-3-phosphate dehydrogenase [NAD(+)] to synthesize sn-glycerol 3-phosphate. Second, the mitochondrial outer membrane enzyme glycerol-3-phosphate acyltransferase esterifies an acyl-group to the sn-1 position of sn-glycerol 3-phosphate to form 1-acyl-sn-glycerol 3-phosphate (lysophosphatidic acid or LPA). The next three steps are localized to the endoplasmic reticulum membrane. The enzyme 1-acyl-sn-glycerol-3-phosphate acyltransferase converts LPA into phosphatidic acid (1,2-diacyl-sn-glycerol 3-phosphate) by esterifying an acyl-group to the sn-2 position of the glycerol backbone. Next, magnesium-dependent phosphatidate phosphatase catalyzes the conversion of phosphatidic acid into diacylglycerol. Last, the enzyme diacylglycerol O-acyltransferase synthesizes triacylglycerol from diacylglycerol and a fatty acyl-CoA.